One subsystem of Test_Vnatri (27410/group-assignment-2021-Group-69420-lycopene-production-in-S.cerevisiae), a genome-scale metabolic model of an organism or community that the file does not name: 24 reactions and 40 genes.
The model file names no subsystems; reactions are grouped by the subsystem or pathway that their identifiers have in BiGG, VMH, KEGG or MetaCyc, so a group may be only a fragment of its pathway.

- Ethanol + Nicotinamide adenine dinucleotide phosphate ⇌ Acetaldehyde + H+ + Nicotinamide adenine dinucleotide phosphate - reduced in the cytosol. Alcohol dehydrogenase (ethanol, NADP) (EC 1.1.1.1, 1.1.1.184, 1.1.1.2), encoded by WP_014234726.1 or WP_020335219.1.
- D-Glycerate 2-phosphate ⇌ H2O + Phosphoenolpyruvate in the cytosol. Enolase (EC 4.2.1.11), encoded by WP_014232985.1.
- ADP + H+ + Phosphoenolpyruvate → ATP + Pyruvate in the cytosol. Pyruvate kinase (EC 2.7.1.40), encoded by WP_014230734.1 or WP_014232490.1 or WP_020335623.1.
- L-Lactate + Nicotinamide adenine dinucleotide ⇌ H+ + Nicotinamide adenine dinucleotide - reduced + Pyruvate in the cytosol. L-lactate dehydrogenase (EC 1.1.1.27), encoded by WP_014233519.1.
- Coenzyme A + Nicotinamide adenine dinucleotide + Pyruvate → Acetyl-CoA + CO2 + Nicotinamide adenine dinucleotide - reduced in the cytosol. Pyruvate dehydrogenase (EC 2.3.1.12), encoded by WP_020336079.1 or (WP_014232944.1 and WP_014232946.1) or (WP_014234327.1 and WP_020334966.1) or (WP_020334975.1 and WP_020334977.1) or (WP_014232944.1 and WP_014232946.1 and WP_020333942.1).
- ATP + H2O + Pyruvate → AMP + 2 H+ + Phosphoenolpyruvate + Phosphate in the cytosol. Phosphoenolpyruvate synthase (EC 2.7.9.2), encoded by WP_020334436.1 or WP_020334978.1.
- Nicotinamide adenine dinucleotide + Dihydrolipolprotein → H+ + Nicotinamide adenine dinucleotide - reduced + Lipoylprotein in the cytosol. Glycine-cleavage complex (EC 1.8.1.4), encoded by WP_020336079.1.
- D-Glycerate 2-phosphate ⇌ 3-Phospho-D-glycerate in the cytosol. Phosphoglycerate mutase (EC 5.4.2.12), encoded by WP_014233217.1 or WP_020334227.1.
- 3-Phospho-D-glycerate + ATP ⇌ 3-Phospho-D-glyceroyl phosphate + ADP in the cytosol. Phosphoglycerate kinase (EC 2.7.2.3), encoded by WP_014233019.1.
- Glyceraldehyde 3-phosphate + Nicotinamide adenine dinucleotide + Phosphate ⇌ 3-Phospho-D-glyceroyl phosphate + H+ + Nicotinamide adenine dinucleotide - reduced in the cytosol. Glyceraldehyde-3-phosphate dehydrogenase (EC 1.2.1.59), encoded by WP_014232584.1 or WP_020334051.1 or WP_020334141.1.
- 3-Phospho-D-glyceroyl phosphate + H+ + Nicotinamide adenine dinucleotide phosphate - reduced → Glyceraldehyde 3-phosphate + Nicotinamide adenine dinucleotide phosphate + Phosphate in the cytosol. Glyceraldehyde-3-phosphate dehydrogenase (NAD(P)+) (phosphorylating) (EC 1.2.1.59), encoded by WP_020334051.1.
- D-Fructose 1,6-bisphosphate ⇌ Dihydroxyacetone phosphate + Glyceraldehyde 3-phosphate in the cytosol. Fructose-bisphosphate aldolase (EC 4.1.2.13), encoded by WP_014233018.1.
- Dihydroxyacetone phosphate ⇌ Glyceraldehyde 3-phosphate in the cytosol. Triose-phosphate isomerase (EC 5.3.1.1), encoded by WP_020335791.1.
- D-Fructose 1,6-bisphosphate + H2O → D-Fructose 6-phosphate + Phosphate in the cytosol. Fructose-bisphosphatase (EC 3.1.3.11), encoded by WP_020335825.1 or WP_024372772.1.
- ATP + D-Fructose 6-phosphate → ADP + D-Fructose 1,6-bisphosphate + H+ in the cytosol. Phosphofructokinase (EC 2.7.1.11), encoded by WP_014233238.1.
- D-Glucose 6-phosphate ⇌ D-Fructose 6-phosphate in the cytosol. Glucose-6-phosphate isomerase (EC 5.3.1.9), encoded by WP_020334604.1.
- D-Glucose 6-phosphate + H2O → D-Glucose + Phosphate in the cytosol. Glucose-6-phosphate phosphatase (EC 3.1.3.9), encoded by WP_020335081.1.
- ATP + D-Glucose → ADP + D-Glucose 6-phosphate + H+ in the cytosol. Hexokinase (D-glucose:ATP) (EC 2.7.1.2), encoded by WP_014232474.1 or WP_020333369.1 or WP_020335259.1.
- Glycogen → Branching glycogen in the cytosol. 1,4-alpha-glucan branching enzyme (glycogen -> bglycogen) (EC 2.4.1.18), encoded by WP_020333473.1.
- Branching glycogen + Phosphate → D-Glucose 1-phosphate in the cytosol. Glycogen phosphorylase (EC 2.4.1.1), encoded by WP_020333475.1.
- ATP + D-Glucose 1-phosphate + H+ → ADPglucose + Diphosphate in the cytosol. Glucose-1-phosphate adenylyltransferase (EC 2.7.7.27), encoded by WP_014231328.1 or WP_020334926.1.
- ADPglucose → ADP + Glycogen + H+ in the cytosol. Glycogen synthase (ADPGlc) (EC 2.4.1.21), encoded by WP_020332873.1 or WP_020335723.1.
- Glycogen + Phosphate → D-Glucose 1-phosphate in the cytosol. Glycogen phosphorylase, encoded by WP_020333473.1 or WP_020333475.1.
- Branching glycogen → Glycogen in the cytosol. Glycogen debranching enzyme (bglycogen -> glycogen) (EC 2.4.1.18), encoded by WP_020333485.1.

Subsystem: Glycolysis / Gluconeogenesis